AGORA 1.03 Bacillus thuringiensis serovar thuringiensis str. T01001: Nitrogen metabolism
Organism: Bacillus thuringiensis serovar thuringiensis str. T01001
5 reactions and 6 genes.

1. nitric oxide dioxygenase, EC 1.14.12.17
   NADH + 2 Nitric oxide + 2 O2 → H+ + NAD+ + 2 Nitrate  (cytosol)
   Genes: g.2101.peg.2066

2. Nitrate reductase (Ubiquinol-8)
   2 H+ [cytosol] + Nitrate [cytosol] + Ubiquinol-8 [cytosol] → H2O [cytosol] + 2 H+ [extracellular space] + Nitrite [cytosol] + Ubiquinone-8 [cytosol]
   Genes: 527025.3.peg.3716 and 527025.3.peg.3717 and 527025.3.peg.3718 and 527025.3.peg.3719

3. Nitrate reductase (Menaquinol-8)
   2 H+ [cytosol] + Menaquinol 8 [cytosol] + Nitrate [cytosol] → H2O [cytosol] + 2 H+ [extracellular space] + Menaquinone 8 [cytosol] + Nitrite [cytosol]
   Genes: 527025.3.peg.3716 and 527025.3.peg.3717 and 527025.3.peg.3718 and 527025.3.peg.3719

4. nitrate reductase NADPH
   H+ + NADPH + Nitrate → H2O + NADP+ + Nitrite  (cytosol)
   Genes: g.2101.peg.6139

5. nitric oxide dioxygenase, EC 1.14.12.17
   NADPH + 2 Nitric oxide + 2 O2 → H+ + NADP+ + 2 Nitrate  (cytosol)
   Genes: g.2101.peg.2066